# Cardiolipin Biosynthesis CL(16:1(9Z)/18:1(9Z)/20:4(5Z,8Z,11Z,14Z)/20:4(5Z,8Z,11Z,14Z)) (SMP0098868, PW099891)

Organism: Drosophila melanogaster
Category: Metabolic

## Summary
Cardiolipin (CL) is an important component of the inner mitochondrial membrane where it constitutes about 20% of the total lipid composition. It is essential for the optimal function of numerous enzymes that are involved in mitochondrial energy metabolism (Wikipedia). Cardiolipin biosynthesis occurs mainly in the mitochondria, but there also exists an alternative synthesis route for CDP-diacylglycerol that takes place in the endoplasmic reticulum. This second route may supplement this pathway. All membrane-localized enzymes are coloured dark green in the image. First, dihydroxyacetone phosphate (or glycerone phosphate) from glycolysis is used by the cytosolic enzyme glycerol-3-phosphate dehydrogenase [NAD(+)] to synthesize sn-glycerol 3-phosphate. Second, the mitochondrial outer membrane enzyme glycerol-3-phosphate acyltransferase esterifies an acyl-group to the sn-1 position of sn-glycerol 3-phosphate to form 1-acyl-sn-glycerol 3-phosphate (lysophosphatidic acid or LPA). Third, the enzyme 1-acyl-sn-glycerol-3-phosphate acyltransferase converts LPA into phosphatidic acid (PA or 1,2-diacyl-sn-glycerol 3-phosphate) by esterifying an acyl-group to the sn-2 position of the glycerol backbone. PA is then transferred to the inner mitochondrial membrane to continue cardiolipin synthesis. Fourth, magnesium-dependent phosphatidate cytidylyltransferase catalyzes the conversion of PA into CDP-diacylglycerol. Fifth, CDP-diacylglycerol--glycerol-3-phosphate 3-phosphatidyltransferase synthesizes phosphatidylglycerophosphate (PGP). Sixth, phosphatidylglycerophosphatase and protein-tyrosine phosphatase dephosphorylates PGP to form phosphatidylglycerol (PG). Last, cardiolipin synthase catalyzes the synthesis of cardiolipin by transferring a phosphatidyl group from a second CDP-diacylglycerol to PG. It requires a divalent metal cation cofactor.

## Proteins
Phosphatidate cytidylyltransferase (CdsA-RA, B6IDT4); BcDNA.GH07066 (mino, Q9Y137); 1-acyl-sn-glycerol-3-phosphate acyltransferase (Agpat1, Q9VYJ4); Glycerol-3-phosphate dehydrogenase [NAD(+)], cytoplasmic (Gpdh, Q9VML0); CDP-diacylglycerol--glycerol-3-phosphate 3-phosphatidyltransferase (PL D, Q9VE36); Phosphatidylglycerophosphatase and protein-tyrosine phosphatase 1 (PTPMT1, Q9VCI6); Probable cardiolipin synthase (CMP-forming) (CLS, Q9VBN4)

## Metabolites
CDP-DG(16:1(9Z)/18:1(9Z)); CDP-DG(20:4(5Z,8Z,11Z,14Z)/20:4(5Z,8Z,11Z,14Z)); CL(16:1(9Z)/18:1(9Z)/20:4(5Z,8Z,11Z,14Z)/20:4(5Z,8Z,11Z,14Z)); Coenzyme A; Cytidine monophosphate; Cytidine triphosphate; Dihydroxyacetone phosphate; Glycerol 3-phosphate; Hydrogen Ion; LPA(16:1(9Z)/0:0); NAD; NADH; Oleoyl-CoA; PA(16:1(9Z)/18:1(9Z)); PG(16:1(9Z)/18:1(9Z)); PGP(16:1(9Z)/18:1(9Z)); Palmitoleyl-CoA; Phosphate; Pyrophosphate; Water

## Reactions
1. NADH + Dihydroxyacetone phosphate + Hydrogen Ion => NAD + Glycerol 3-phosphate; catalysed by Glycerol-3-phosphate dehydrogenase [NAD(+)], cytoplasmic (Gpdh)
2. Palmitoleyl-CoA + Glycerol 3-phosphate => Coenzyme A + LPA(16:1(9Z)/0:0); catalysed by BcDNA.GH07066 (mino)
3. LPA(16:1(9Z)/0:0) + Oleoyl-CoA => PA(16:1(9Z)/18:1(9Z)) + Coenzyme A; catalysed by 1-acyl-sn-glycerol-3-phosphate acyltransferase (Agpat1)
4. Transport: PA(16:1(9Z)/18:1(9Z)) [Mitochondrial Outer Membrane] => PA(16:1(9Z)/18:1(9Z)) [Mitochondrial Inner Membrane]
5. PA(16:1(9Z)/18:1(9Z)) + Cytidine triphosphate => Pyrophosphate + CDP-DG(16:1(9Z)/18:1(9Z)); catalysed by Phosphatidate cytidylyltransferase (CdsA-RA); EC 2.7.7.41
6. Glycerol 3-phosphate + CDP-DG(16:1(9Z)/18:1(9Z)) => Cytidine monophosphate + PGP(16:1(9Z)/18:1(9Z)); catalysed by CDP-diacylglycerol--glycerol-3-phosphate 3-phosphatidyltransferase (PL D); EC 2.7.8.5
7. Water + PGP(16:1(9Z)/18:1(9Z)) => PG(16:1(9Z)/18:1(9Z)) + Phosphate; catalysed by Phosphatidylglycerophosphatase and protein-tyrosine phosphatase 1 (PTPMT1)
8. PG(16:1(9Z)/18:1(9Z)) + CDP-DG(20:4(5Z,8Z,11Z,14Z)/20:4(5Z,8Z,11Z,14Z)) => Cytidine monophosphate + CL(16:1(9Z)/18:1(9Z)/20:4(5Z,8Z,11Z,14Z)/20:4(5Z,8Z,11Z,14Z)); catalysed by Probable cardiolipin synthase (CMP-forming) (CLS)

## Linked pathways
Glycolysis via Dihydroxyacetone phosphate